2420308.3 (emmamglass/PATHGENN): Valine, leucine and isoleucine biosynthesis
Organism: Streptococcus sp. FDAARGOS_520
3 reactions and 3 genes.
The model file names no subsystems; reactions are grouped by the subsystem or pathway that their identifiers have in BiGG, VMH, KEGG or MetaCyc, so a group may be only a fragment of its pathway.
The model names genes by KEGG entries, such as lrn:CMV25_06685. These are probably homologs, not this organism's own genes.

- L-Valine + Pyruvate <-> 3-Methyl-2-oxobutanoate + L-Alanine in the cytosol. Valine--Pyruvate Aminotransferase (EC 2.6.1.66), encoded by lrn:CMV25_06685 or sag:SAG1676.
- Pyruvate + H+ + 2-Oxobutyrate <-> CO2 + 2-Aceto-2-hydroxybutanoate in the cytosol. Acetolactate Synthase (EC 2.2.1.6), encoded by san:gbs1265.
- 2 Pyruvate + H+ -> CO2 + (2S)-2-hydroxy-2-methyl-3-oxobutanoate in the cytosol. (S)-2-acetolactate pyruvate-lyase (carboxylating) (EC 2.2.1.6, 4.1.3.18), encoded by san:gbs1265.

Genes: lrn:CMV25_06685, sag:SAG1676, san:gbs1265